One subsystem of KBase model GCF_000024385.1, a genome-scale metabolic model of Thermomonospora curvata DSM 43183: 10 reactions and 7 genes.
The model file names no subsystems; reactions are grouped by the subsystem or pathway that their identifiers have in BiGG, VMH, KEGG or MetaCyc, so a group may be only a fragment of its pathway.

1. rxn03012, EC 3.5.99.-
   L-2-Amino-6-oxopimelate => H2O + H+ + tetrahydrodipicolinate  (cytosol)

2. 2,3,4,5-Tetrahydrodipicolinate:NAD+ oxidoreductase, EC 1.3.1.26
   NAD + tetrahydrodipicolinate <=> NADH + H+ + Dihydrodipicolinate  (cytosol)
   Genes: TCUR_RS18085

3. 2,3,4,5-Tetrahydrodipicolinate:NADP+ oxidoreductase, EC 1.3.1.26
   NADP + tetrahydrodipicolinate <=> NADPH + H+ + Dihydrodipicolinate  (cytosol)
   Genes: TCUR_RS18085

4. Succinyl-CoA:2,3,4,5-tetrahydropyridine-2,6-dicarboxylate N-succinyltransferase, EC 2.3.1.117
   H2O + Succinyl-CoA + tetrahydrodipicolinate <=> CoA + N-Succinyl-L-2-amino-6-oxopimelate  (cytosol)
   Genes: TCUR_RS05775

5. N-Succinyl-L-2,6-diaminoheptanedioate:2-oxoglutarate amino-transferase, EC 2.6.1.17
   2-Oxoglutarate + N-Succinyl-L-2,6-diaminopimelate <=> L-Glutamate + N-Succinyl-L-2-amino-6-oxopimelate  (cytosol)
   Genes: TCUR_RS10655

6. N-Succinyl-LL-2,6-diaminoheptanedioate amidohydrolase, EC 3.5.1.18
   H2O + N-Succinyl-L-2,6-diaminopimelate <=> Succinate + LL-2,6-Diaminopimelate  (cytosol)
   Genes: TCUR_RS05780

7. LL-2,6-Diaminoheptanedioate 2-epimerase, EC 5.1.1.7
   LL-2,6-Diaminopimelate <=> meso-2,6-Diaminopimelate  (cytosol)
   Genes: TCUR_RS16175

8. meso-2,6-diaminoheptanedioate carboxy-lyase (L-lysine-forming), EC 4.1.1.20
   H+ + meso-2,6-Diaminopimelate => CO2 + L-Lysine  (cytosol)
   Genes: TCUR_RS19375 and TCUR_RS23845

9. UDP-N-acetylmuramoyl-L-alanyl-D-glutamate:(L)-meso-2,6-diaminoheptanedioate gamma-ligase (ADP-forming), EC 6.3.2.13
   ATP + meso-2,6-Diaminopimelate + UDP-N-acetylmuramoyl-L-alanyl-D-glutamate => ADP + Phosphate + H+ + UDP-N-acetylmuramoyl-L-alanyl-D-gamma-glutamyl-meso-2-6-diaminopimelate  (cytosol)

10. UDP-N-acetylmuramoyl-L-alanyl-D-glutamyl-meso-2,6-diaminoheptanedioate:D-alanyl-D-alanine ligase(ADP-forming), EC 6.3.2.10, 6.3.2.15
   ATP + Ala-Ala + UDP-N-acetylmuramoyl-L-alanyl-D-gamma-glutamyl-meso-2-6-diaminopimelate => ADP + Phosphate + H+ + UDP-N-acetylmuramoyl-L-alanyl-D-glutamyl-6-carboxy-L-lysyl-D-alanyl- D-alanine  (cytosol)

Genes: TCUR_RS16175, TCUR_RS19375, TCUR_RS23845, TCUR_RS10655, TCUR_RS18085, TCUR_RS05775, TCUR_RS05780

Subsystem: Lysine biosynthesis